A KEGG organism pathway
Organism: Bacillus subtilis subsp. subtilis BAB-1 (Prokaryotes > Bacteria > Bacilli > Bacillus) (part 8 of 8)
Projected from a reference pathway through KEGG orthologs, so not all of it need apply to this organism.

Further reactions:
4-Hydroxy-2-oxoglutarate <=> Glyoxylate. 4-Hydroxy-2-oxoglutarate <=> Pyruvate + Glyoxylate (R00470, EC 4.1.3.42). Catalysed by 2-dehydro-3-deoxyphosphogluconate aldolase / (4S)-4-hydroxy-2-oxoglutarate aldolase: I653_10520.
L-Asparagine <=> L-Aspartate. L-Asparagine + H2O <=> L-Aspartate + Ammonia (R00485, EC 3.5.1.1). Catalysed by L-asparaginase: I653_01325, I653_11280.
L-Asparagine <=> L-Aspartate. ATP + L-Aspartate + L-Glutamine + H2O <=> AMP + Diphosphate + L-Asparagine + L-Glutamate (R00578, EC 6.3.5.4). Catalysed by asparagine synthase (glutamine-hydrolysing): I653_05460, I653_14635.
ITP <=> IMP. ITP + H2O <=> IMP + Diphosphate (R00720, EC 3.6.1.66). Catalysed by XTP/dITP diphosphohydrolase: I653_13530.
ITP <=> IDP. ATP + IDP <=> ADP + ITP (R00722, EC 2.7.4.6). Catalysed by nucleoside-diphosphate kinase: ndk.
Ethanol <=> Acetaldehyde. Ethanol + NADP+ <=> Acetaldehyde + NADPH + H+ (R00746, EC 1.1.1.2). Catalysed by alcohol dehydrogenase (NADP+): I653_12815.
Ethanol <=> Acetaldehyde. Ethanol + NAD+ <=> Acetaldehyde + NADH + H+ (R00754, EC 1.1.1.1). Catalysed by S-(hydroxymethyl)glutathione dehydrogenase / alcohol dehydrogenase: I653_12790.
Maltose 6'-phosphate <=> D-Glucose 6-phosphate. H2O + Maltose 6'-phosphate <=> D-Glucose + D-Glucose 6-phosphate (R00838, EC 3.2.1.122). Catalysed by maltose-6'-phosphate glucosidase: I653_04100.
D-Sorbitol <=> D-Fructose. D-Sorbitol + NAD+ <=> D-Fructose + NADH + H+ (R00875, EC 1.1.1.14). Catalysed by L-iditol 2-dehydrogenase: I653_03050.
D-Ribose <=> D-Ribose 5-phosphate. ATP + D-Ribose <=> ADP + D-Ribose 5-phosphate (R01051, EC 2.7.1.15). Catalysed by ribokinase: I653_17535.
ADP-ribose <=> D-Ribose 5-phosphate. ADP-ribose + H2O <=> AMP + D-Ribose 5-phosphate (R01054, EC 3.6.1.13, 3.6.1.-). Catalysed by ADP-ribose diphosphatase: I653_11295.
Butanoylphosphate <=> Butanoyl-CoA. Butanoyl-CoA + Orthophosphate <=> CoA + Butanoylphosphate (R01174, EC 2.3.1.19). Catalysed by phosphate butyryltransferase: I653_11555.
2-Oxosuccinamate <=> Oxaloacetate. 2-Oxosuccinamate + H2O <=> Oxaloacetate + Ammonia (R00348, EC 3.5.1.3). Catalysed by omega-amidase: I653_06965.
Acyl-[acyl-carrier protein] <=> trans-2,3-Dehydroacyl-[acyl-carrier protein]. Acyl-[acyl-carrier protein] + NADP+ <=> trans-2,3-Dehydroacyl-[acyl-carrier protein] + NADPH + H+ (R01404, EC 1.3.1.10, 1.3.1.104). Catalysed by enoyl-[acyl-carrier protein] reductase I: I653_05955; enoyl-[acyl-carrier protein] reductase III: I653_04335.
1,4-beta-D-Xylan <=> D-Xylose. D-Xylose + 1,4-beta-D-Xylan <=> 1,4-beta-D-Xylan + H2O (R01433, EC 3.2.1.37). Catalysed by xylan 1,4-beta-xylosidase: I653_09090.
D-Xylose <=> D-Xylulose (R01432, EC 5.3.1.5). Catalysed by xylose isomerase: I653_09100.
Cob(I)alamin <=> Cobamide coenzyme. ATP + Cob(I)alamin <=> Triphosphate + Cobamide coenzyme (R01492, EC 2.5.1.17). Catalysed by cob(I)alamin adenosyltransferase: I653_16035.
Deoxycytidine <=> dCMP. dCMP + H2O <=> Deoxycytidine + Orthophosphate (R01664, EC 3.1.3.5). Catalysed by 5'-nucleotidase: I653_15600; 2',3'-cyclic-nucleotide 2'-phosphodiesterase / 3'-nucleotidase / 5'-nucleotidase: I653_03925.
Deoxycytidine <=> dCMP. ATP + Deoxycytidine <=> ADP + dCMP (R01666, EC 2.7.1.74). Catalysed by deoxyadenosine/deoxycytidine kinase: I653_00070.
Butanoylphosphate <=> Butanoic acid. ATP + Butanoic acid <=> ADP + Butanoylphosphate (R01688, EC 2.7.2.7). Catalysed by butyrate kinase: I653_11545.
Butanoic acid <=> Butanoyl-CoA. Butanoyl-CoA + Acetate <=> Butanoic acid + Acetyl-CoA (R01179, EC 2.8.3.8). Catalysed by acetate CoA/acetoacetate CoA-transferase alpha subunit: I653_10235; acetate CoA/acetoacetate CoA-transferase beta subunit: I653_10230.
(R)-S-Lactoylglutathione <=> (R)-Lactate. (R)-S-Lactoylglutathione + H2O <=> Glutathione + (R)-Lactate (R01736, EC 3.1.2.6). Catalysed by hydroxyacylglutathione hydrolase: I653_11915.
2-Keto-D-gluconic acid <=> D-Gluconic acid. D-Gluconic acid + NADP+ <=> 2-Keto-D-gluconic acid + NADPH + H+ (R01739, EC 1.1.1.215). Catalysed by glyoxylate/hydroxypyruvate/2-ketogluconate reductase: I653_16880.
O-Acetyl-L-homoserine <=> L-Homoserine. Acetyl-CoA + L-Homoserine <=> CoA + O-Acetyl-L-homoserine (R01776, EC 2.3.1.31). Catalysed by homoserine O-succinyltransferase/O-acetyltransferase: I653_10415.
O-Acetyl-L-homoserine <=> L-Homocysteine. O-Acetyl-L-homoserine + Thiosulfate + Thioredoxin + H+ <=> L-Homocysteine + Sulfite + Thioredoxin disulfide + Acetate (R02026). Catalysed by cystathionine gamma-synthase: I653_06035.
Imidazole-4-acetaldehyde <=> Imidazole-4-acetate. Imidazole-4-acetaldehyde + NAD+ + H2O <=> Imidazole-4-acetate + NADH + H+ (R04065, EC 1.2.1.3). Catalysed by aldehyde dehydrogenase (NAD+): I653_09995, I653_18625, I653_19060, I653_19590.
N-Methylhistamine <=> Methylimidazole acetaldehyde. N-Methylhistamine + H2O + Oxygen <=> Methylimidazole acetaldehyde + Ammonia + Hydrogen peroxide (R04674, EC 1.4.3.4). Catalysed by monoamine oxidase: I653_09845.
D-Mannitol 1-phosphate <=> D-Fructose 6-phosphate. D-Mannitol 1-phosphate + NAD+ <=> D-Fructose 6-phosphate + NADH + H+ (R00758, EC 1.1.1.17). Catalysed by mannitol-1-phosphate 5-dehydrogenase: I653_02035.
(S)-Lactaldehyde <=> Methylglyoxal. (S)-Lactaldehyde + NADP+ <=> Methylglyoxal + NADPH + H+ (R02260, EC 1.1.1.283). Catalysed by methylglyoxal/glyoxal reductase: I653_13875, I653_16170.
Nicotinamide-beta-riboside <=> Nicotinamide. Nicotinamide-beta-riboside + Orthophosphate <=> Nicotinamide + alpha-D-Ribose 1-phosphate (R02294, EC 2.4.2.1). Catalysed by purine-nucleoside phosphorylase: I653_11230; purine-nucleoside phosphorylase: deoD.
Nicotinamide-beta-riboside <=> Nicotinamide D-ribonucleotide. Nicotinamide D-ribonucleotide + H2O <=> Nicotinamide-beta-riboside + Orthophosphate (R02323, EC 3.1.3.5). Catalysed by 5'-nucleotidase: I653_15600; 2',3'-cyclic-nucleotide 2'-phosphodiesterase / 3'-nucleotidase / 5'-nucleotidase: I653_03925.
Nicotinamide D-ribonucleotide <=> NAD+. ATP + Nicotinamide D-ribonucleotide <=> Diphosphate + NAD+ (R00137, EC 2.7.7.18). Catalysed by nicotinate-nucleotide adenylyltransferase: nadD.
L-Rhamnose <=> L-Rhamnulose (R02437, EC 5.3.1.14). Catalysed by L-rhamnose isomerase: I653_14975.
L-Rhamnulose <=> L-Rhamnulose 1-phosphate. ATP + L-Rhamnulose <=> ADP + L-Rhamnulose 1-phosphate (R03014, EC 2.7.1.5). Catalysed by rhamnulokinase: I653_14985.
Deoxycytidine <=> Deoxyuridine. Deoxycytidine + H2O <=> Deoxyuridine + Ammonia (R02485, EC 3.5.4.5). Catalysed by cytidine deaminase: I653_12165.
Deoxyuridine <=> dUMP. ATP + Deoxyuridine <=> ADP + dUMP (R02099, EC 2.7.1.21). Catalysed by thymidine kinase: I653_18130.
Deoxyuridine <=> dUMP. dUMP + H2O <=> Deoxyuridine + Orthophosphate (R02102, EC 3.1.3.5). Catalysed by 5'-nucleotidase: I653_15600; 2',3'-cyclic-nucleotide 2'-phosphodiesterase / 3'-nucleotidase / 5'-nucleotidase: I653_03925.
Deoxyuridine <=> Uracil. Deoxyuridine + Orthophosphate <=> Uracil + 2-Deoxy-D-ribose 1-phosphate (R02484, EC 2.4.2.2, 2.4.2.1). Catalysed by pyrimidine-nucleoside phosphorylase: I653_19365; purine-nucleoside phosphorylase: I653_11230; purine-nucleoside phosphorylase: deoD.
(R)-S-Lactoylglutathione <=> Methylglyoxal. (R)-S-Lactoylglutathione <=> Glutathione + Methylglyoxal (R02530, EC 4.4.1.5). Catalysed by lactoylglutathione lyase: I653_03615, I653_12775, I653_13705, I653_18825, I653_20105.
Mannitol <=> D-Mannitol 1-phosphate. Protein N(pi)-phospho-L-histidine + Mannitol <=> Protein histidine + D-Mannitol 1-phosphate (R02704, EC 2.7.1.197). Catalysed by mannitol PTS system EIIA component: I653_02030; mannitol PTS system EIICBA or EIICB component: I653_02025.
beta-D-Fructose 6-phosphate <=> alpha-D-Glucose 6-phosphate. alpha-D-Glucose 6-phosphate <=> beta-D-Fructose 6-phosphate (R02740, EC 5.3.1.9). Catalysed by glucose-6-phosphate isomerase: pgi.
2-Deoxy-D-ribose 1-phosphate <=> 2-Deoxy-D-ribose 5-phosphate (R02749, EC 5.4.2.7). Catalysed by phosphopentomutase: I653_11235.
2-Deoxy-D-ribose 5-phosphate <=> D-Glyceraldehyde 3-phosphate. 2-Deoxy-D-ribose 5-phosphate <=> D-Glyceraldehyde 3-phosphate + Acetaldehyde (R01066, EC 4.1.2.4). Catalysed by deoxyribose-phosphate aldolase: I653_19375.
2-Deoxy-D-ribose 5-phosphate <=> Deoxyribose. 2-Deoxy-D-ribose 5-phosphate + ADP <=> Deoxyribose + ATP (R02750, EC 2.7.1.15). Catalysed by ribokinase: I653_17535.
3-Oxoacyl-[acyl-carrier protein] <=> (3R)-3-Hydroxyacyl-[acyl-carrier protein]. (3R)-3-Hydroxyacyl-[acyl-carrier protein] + NADP+ <=> 3-Oxoacyl-[acyl-carrier protein] + NADPH + H+ (R02767, EC 1.1.1.100). Catalysed by 3-oxoacyl-[acyl-carrier protein] reductase: I653_08180, fabG, I653_15900, I653_16270.
(3R)-3-Hydroxyacyl-[acyl-carrier protein] <=> trans-2,3-Dehydroacyl-[acyl-carrier protein]. (3R)-3-Hydroxyacyl-[acyl-carrier protein] <=> trans-2,3-Dehydroacyl-[acyl-carrier protein] + H2O (R10208, EC 4.2.1.59). Catalysed by 3-hydroxyacyl-[acyl-carrier-protein] dehydratase: fabZ.
UDP-N-acetylmuramoyl-L-alanine <=> UDP-N-acetylmuramoyl-L-alanyl-D-glutamate. ATP + UDP-N-acetylmuramoyl-L-alanine + D-Glutamate <=> ADP + Orthophosphate + UDP-N-acetylmuramoyl-L-alanyl-D-glutamate (R02783, EC 6.3.2.9). Catalysed by UDP-N-acetylmuramoylalanine--D-glutamate ligase: murD (I653_07825).
UDP-N-acetylmuramoyl-L-alanyl-gamma-D-glutamyl-L-lysine <=> UDPMurNAc(oyl-L-Ala-D-gamma-Glu-L-Lys-D-Ala-D-Ala). ATP + UDP-N-acetylmuramoyl-L-alanyl-gamma-D-glutamyl-L-lysine + D-Alanyl-D-alanine <=> ADP + Orthophosphate + UDPMurNAc(oyl-L-Ala-D-gamma-Glu-L-Lys-D-Ala-D-Ala) (R04573, EC 6.3.2.10). Catalysed by UDP-N-acetylmuramoyl-tripeptide--D-alanyl-D-alanine ligase: I653_02340.
UDPMurNAc(oyl-L-Ala-D-gamma-Glu-L-Lys-D-Ala-D-Ala) <=> MurAc(oyl-L-Ala-D-gamma-Glu-L-Lys-D-Ala-D-Ala)-diphospho-undecaprenol. UDPMurNAc(oyl-L-Ala-D-gamma-Glu-L-Lys-D-Ala-D-Ala) + di-trans,poly-cis-Undecaprenyl phosphate <=> UMP + MurAc(oyl-L-Ala-D-gamma-Glu-L-Lys-D-Ala-D-Ala)-diphospho-undecaprenol (R05629, EC 2.7.8.13). Catalysed by phospho-N-acetylmuramoyl-pentapeptide-transferase: mraY.
MurAc(oyl-L-Ala-D-gamma-Glu-L-Lys-D-Ala-D-Ala)-diphospho-undecaprenol <=> Undecaprenyl-diphospho-N-acetylmuramoyl-(N-acetylglucosamine)-L-alanyl-gamma-D-glutamyl-L-lysyl-D-alanyl-D-alanine. MurAc(oyl-L-Ala-D-gamma-Glu-L-Lys-D-Ala-D-Ala)-diphospho-undecaprenol + UDP-N-acetyl-alpha-D-glucosamine <=> Undecaprenyl-diphospho-N-acetylmuramoyl-(N-acetylglucosamine)-L-alanyl-gamma-D-glutamyl-L-lysyl-D-alanyl-D-alanine + UDP (R05662, EC 2.4.1.227). Catalysed by UDP-N-acetylglucosamine--N-acetylmuramyl-(pentapeptide) pyrophosphoryl-undecaprenol N-acetylglucosamine transferase: murG.
XTP <=> Xanthosine 5'-phosphate. XTP + H2O <=> Xanthosine 5'-phosphate + Diphosphate (R02720, EC 3.6.1.66). Catalysed by XTP/dITP diphosphohydrolase: I653_13530.
5-Hydroxyindoleacetaldehyde <=> Serotonin. Serotonin + H2O + Oxygen <=> 5-Hydroxyindoleacetaldehyde + Ammonia + Hydrogen peroxide (R02908, EC 1.4.3.4). Catalysed by monoamine oxidase: I653_09845.
Pantetheine <=> Pantetheine 4'-phosphate. ATP + Pantetheine <=> ADP + Pantetheine 4'-phosphate (R02971, EC 2.7.1.33). Catalysed by type I pantothenate kinase: I653_11380; type III pantothenate kinase: I653_00350.
3-Mercaptolactate <=> Mercaptopyruvate. 3-Mercaptolactate + NAD+ <=> Mercaptopyruvate + NADH + H+ (R03104, EC 1.1.1.27). Catalysed by L-lactate dehydrogenase: ldh.
UDP-N-acetylmuramoyl-L-alanine <=> UDP-N-acetylmuramate. ATP + UDP-N-acetylmuramate + L-Alanine <=> ADP + Orthophosphate + UDP-N-acetylmuramoyl-L-alanine (R03193, EC 6.3.2.8). Catalysed by UDP-N-acetylmuramate--alanine ligase: murC (I653_14265).
O-Acetyl-L-homoserine <=> L-Cystathionine. O-Acetyl-L-homoserine + L-Cysteine <=> L-Cystathionine + Acetate (R03217, EC 2.5.1.48). Catalysed by cystathionine gamma-synthase: I653_06035.
4-Trimethylammoniobutanal <=> 4-Trimethylammoniobutanoate. 4-Trimethylammoniobutanal + NAD+ + H2O <=> 4-Trimethylammoniobutanoate + NADH + H+ (R03283, EC 1.2.1.3). Catalysed by aldehyde dehydrogenase (NAD+): I653_09995, I653_18625, I653_19060, I653_19590.
3-Hydroxyphenylacetate <=> 3,4-Dihydroxyphenylacetate. 3-Hydroxyphenylacetate + Oxygen + NADH + H+ <=> 3,4-Dihydroxyphenylacetate + NAD+ + H2O (R03299, EC 1.14.14.9). Catalysed by 4-hydroxyphenylacetate 3-monooxygenase: I653_09690.
2-Carboxy-2,5-dihydro-5-oxofuran-2-acetate <=> 2-Oxo-2,3-dihydrofuran-5-acetate. 2-Carboxy-2,5-dihydro-5-oxofuran-2-acetate <=> 2-Oxo-2,3-dihydrofuran-5-acetate + CO2 (R03470, EC 4.1.1.44). Catalysed by 4-carboxymuconolactone decarboxylase: I653_12810.
2',3'-Cyclic AMP <=> 3'-AMP. 2',3'-Cyclic AMP + H2O <=> 3'-AMP (R03537, EC 3.1.4.16). Catalysed by 2',3'-cyclic-nucleotide 2'-phosphodiesterase / 3'-nucleotidase / 5'-nucleotidase: I653_03925; 2',3'-cyclic-nucleotide 2'-phosphodiesterase: I653_08705.
3'-AMP <=> Adenosine. 3'-AMP + H2O <=> Adenosine + Orthophosphate (R01562, EC 3.1.3.6). Catalysed by 2',3'-cyclic-nucleotide 2'-phosphodiesterase / 3'-nucleotidase / 5'-nucleotidase: I653_03925.
2',3'-Cyclic UMP <=> 3'-UMP. 2',3'-Cyclic UMP + H2O <=> 3'-UMP (R03538, EC 3.1.4.16). Catalysed by 2',3'-cyclic-nucleotide 2'-phosphodiesterase / 3'-nucleotidase / 5'-nucleotidase: I653_03925; 2',3'-cyclic-nucleotide 2'-phosphodiesterase: I653_08705.
3'-UMP <=> Uridine. 3'-UMP + H2O <=> Uridine + Orthophosphate (R01877, EC 3.1.3.6). Catalysed by 2',3'-cyclic-nucleotide 2'-phosphodiesterase / 3'-nucleotidase / 5'-nucleotidase: I653_03925.
Carbamate <=> Carbamoyl phosphate. ATP + Carbamate <=> ADP + Carbamoyl phosphate (R01395, EC 6.3.5.5). Catalysed by carbamoyl-phosphate synthase large subunit: carB; carbamoyl-phosphate synthase small subunit: I653_05700, I653_07980.
D-Allose 6-phosphate <=> D-Allulose 6-phosphate (R09030, EC 5.3.1.6). Catalysed by ribose 5-phosphate isomerase B: I653_18060.
L-Selenocysteine <=> L-Alanine + Hydrogen selenide. L-Selenocysteine + Reduced acceptor <=> Hydrogen selenide + L-Alanine + Acceptor (R03599, EC 4.4.1.16). Catalysed by cysteine desulfurase / selenocysteine lyase: I653_15775.
Aminoacetone <=> Methylglyoxal. Aminoacetone + H2O + Oxygen <=> Methylglyoxal + Ammonia + Hydrogen peroxide (R02529, EC 1.4.3.4). Catalysed by monoamine oxidase: I653_09845.
Phylloquinone <=> Phylloquinol. Phylloquinone + NADH + H+ <=> Phylloquinol + NAD+ (R03816, EC 1.6.5.2). Catalysed by NAD(P)H dehydrogenase (quinone): I653_04545.
Glutaminyl-tRNA <=> L-Glutamyl-tRNA(Gln). Glutaminyl-tRNA + L-Glutamate + Orthophosphate + ADP <=> L-Glutamyl-tRNA(Gln) + L-Glutamine + ATP + H2O (R03905, EC 6.3.5.7). Catalysed by aspartyl-tRNA(Asn)/glutamyl-tRNA(Gln) amidotransferase subunit A: gatA (I653_03335); aspartyl-tRNA(Asn)/glutamyl-tRNA(Gln) amidotransferase subunit B: gatB (I653_03340); aspartyl-tRNA(Asn)/glutamyl-tRNA(Gln) amidotransferase subunit C: gatC (I653_03330).
L-Glutamyl-tRNA(Gln) <=> L-Glutamate. ATP + L-Glutamate + tRNA(Gln) <=> AMP + Diphosphate + L-Glutamyl-tRNA(Gln) (R03651, EC 6.1.1.24). Catalysed by nondiscriminating glutamyl-tRNA synthetase: gltX.
2',3'-Cyclic CMP <=> 3'-CMP. 2',3'-Cyclic CMP + H2O <=> 3'-CMP (R03929, EC 3.1.4.16). Catalysed by 2',3'-cyclic-nucleotide 2'-phosphodiesterase / 3'-nucleotidase / 5'-nucleotidase: I653_03925; 2',3'-cyclic-nucleotide 2'-phosphodiesterase: I653_08705.
3'-CMP <=> Cytidine. 3'-CMP + H2O <=> Cytidine + Orthophosphate (R02370, EC 3.1.3.6). Catalysed by 2',3'-cyclic-nucleotide 2'-phosphodiesterase / 3'-nucleotidase / 5'-nucleotidase: I653_03925.
alpha-D-Galactosyl-(1->4)-beta-D-galactosyl-(1->4)-beta-D-glucosyl-(1<->1)-ceramide <=> Lactosylceramide. alpha-D-Galactosyl-(1->4)-beta-D-galactosyl-(1->4)-beta-D-glucosyl-(1<->1)-ceramide + H2O <=> D-Galactose + Lactosylceramide (R03618, EC 3.2.1.22). Catalysed by alpha-galactosidase: I653_14505.
2-Methylbut-2-enoyl-CoA <=> (S)-2-Methylbutanoyl-CoA. (S)-2-Methylbutanoyl-CoA + Acceptor <=> 2-Methylbut-2-enoyl-CoA + Reduced acceptor (R03172, EC 1.3.8.1). Catalysed by butyryl-CoA dehydrogenase: I653_18190.
5-Hydroxyindoleacetaldehyde <=> 5-Hydroxyindoleacetate. 5-Hydroxyindoleacetaldehyde + NAD+ + H2O <=> 5-Hydroxyindoleacetate + H+ + NADH (R04903, EC 1.2.1.3). Catalysed by aldehyde dehydrogenase (NAD+): I653_09995, I653_18625, I653_19060, I653_19590.
5-Hydroxykynurenamine <=> 4,6-Dihydroxyquinoline. 5-Hydroxykynurenamine + H2O + Oxygen <=> 4,6-Dihydroxyquinoline + Ammonia + Hydrogen peroxide + H2O (R04908, EC 1.4.3.4). Catalysed by monoamine oxidase: I653_09845.
L-Selenocysteine <=> L-Selenocystathionine. O-Phosphorylhomoserine + L-Selenocysteine <=> L-Selenocystathionine + Orthophosphate (R04944, EC 2.5.1.48). Catalysed by cystathionine gamma-synthase: I653_06035.
L-Selenocystathionine <=> Selenohomocysteine. L-Selenocystathionine + H2O <=> Selenohomocysteine + Ammonia + Pyruvate (R04941, EC 4.4.1.13). Catalysed by cysteine-S-conjugate beta-lyase: I653_06040; cysteine-S-conjugate beta-lyase: I653_15130.
Selenohomocysteine <=> L-Selenomethionine. Selenohomocysteine + 5-Methyltetrahydropteroyltri-L-glutamate <=> L-Selenomethionine + Tetrahydropteroyltri-L-glutamate (R09365, EC 2.1.1.13, 2.1.1.14). Catalysed by 5-methyltetrahydropteroyltriglutamate--homocysteine methyltransferase: I653_06755; methionine synthase / methylenetetrahydrofolate reductase (NADH): I653_05570.
L-Selenomethionine <=> Selenomethionyl-tRNA(Met). ATP + L-Selenomethionine + tRNA(Met) <=> AMP + Diphosphate + Selenomethionyl-tRNA(Met) (R04773, EC 6.1.1.10). Catalysed by methionyl-tRNA synthetase: I653_00190.
L-Selenocysteine <=> L-Selenocystathionine. O-Succinyl-L-homoserine + L-Selenocysteine <=> L-Selenocystathionine + Succinate (R04946, EC 2.5.1.48). Catalysed by cystathionine gamma-synthase: I653_06035.
2',3'-Cyclic GMP <=> Guanosine 3'-phosphate. 2',3'-Cyclic GMP + H2O <=> Guanosine 3'-phosphate (R05135, EC 3.1.4.16). Catalysed by 2',3'-cyclic-nucleotide 2'-phosphodiesterase / 3'-nucleotidase / 5'-nucleotidase: I653_03925; 2',3'-cyclic-nucleotide 2'-phosphodiesterase: I653_08705.
Guanosine 3'-phosphate <=> Guanosine. Guanosine 3'-phosphate + H2O <=> Guanosine + Orthophosphate (R02148, EC 3.1.3.6). Catalysed by 2',3'-cyclic-nucleotide 2'-phosphodiesterase / 3'-nucleotidase / 5'-nucleotidase: I653_03925.
trans-3-Chloroacrylic acid <=> trans-3-Chloroallyl aldehyde. trans-3-Chloroallyl aldehyde + H2O <=> trans-3-Chloroacrylic acid + 2 H+ (R05237, EC 1.2.1.3). Catalysed by aldehyde dehydrogenase (NAD+): I653_09995, I653_18625, I653_19060, I653_19590.
trans-3-Chloroallyl aldehyde <=> trans-3-Chloro-2-propene-1-ol. trans-3-Chloro-2-propene-1-ol + NAD+ <=> trans-3-Chloroallyl aldehyde + NADH + H+ (R05233, EC 1.1.1.1). Catalysed by S-(hydroxymethyl)glutathione dehydrogenase / alcohol dehydrogenase: I653_12790.
cis-3-Chloroacrylic acid <=> cis-3-Chloroallyl aldehyde. cis-3-Chloroallyl aldehyde + H2O <=> cis-3-Chloroacrylic acid + 2 H+ (R05238, EC 1.2.1.3). Catalysed by aldehyde dehydrogenase (NAD+): I653_09995, I653_18625, I653_19060, I653_19590.
cis-3-Chloroallyl aldehyde <=> cis-3-Chloro-2-propene-1-ol. cis-3-Chloro-2-propene-1-ol + NAD+ <=> cis-3-Chloroallyl aldehyde + NADH + H+ (R05234, EC 1.1.1.1). Catalysed by S-(hydroxymethyl)glutathione dehydrogenase / alcohol dehydrogenase: I653_12790.
Chloroacetic acid <=> Chloroacetaldehyde. Chloroacetaldehyde + NAD+ + H2O <=> Chloroacetic acid + NADH + H+ (R05286, EC 1.2.1.3). Catalysed by aldehyde dehydrogenase (NAD+): I653_09995, I653_18625, I653_19060, I653_19590.
Chloroacetic acid <=> Glycolate. Chloroacetic acid + H2O <=> Glycolate + Hydrochloric acid (R05287, EC 3.8.1.2). Catalysed by 2-haloacid dehalogenase: I653_03690.
4-Chlorocatechol <=> 5-Chloro-2-hydroxymuconic semialdehyde. 4-Chlorocatechol + Oxygen <=> 5-Chloro-2-hydroxymuconic semialdehyde (R05406, EC 1.13.11.2). Catalysed by catechol 2,3-dioxygenase: I653_04130.
D-Galactarate <=> 5-Dehydro-4-deoxy-D-glucarate. D-Galactarate <=> 5-Dehydro-4-deoxy-D-glucarate + H2O (R05608, EC 4.2.1.42). Catalysed by galactarate dehydratase: garD (I653_01225).
(R,R)-Tartaric acid <=> 2-Hydroxy-3-oxosuccinate. (R,R)-Tartaric acid + NAD+ <=> 2-Hydroxy-3-oxosuccinate + NADH + H+ (R06180, EC 1.1.1.93). Catalysed by tartrate dehydrogenase/decarboxylase / D-malate dehydrogenase: I653_02040.
(R)-Lipoate <=> Lipoyl-AMP. ATP + (R)-Lipoate <=> Diphosphate + Lipoyl-AMP (R07770, EC 6.3.1.20). Catalysed by lipoate---protein ligase: I653_05170.
1D-chiro-Inositol <=> 1-Keto-D-chiro-inositol. 1D-chiro-Inositol + NAD+ <=> 1-Keto-D-chiro-inositol + NADH + H+ (R09951, EC 1.1.1.369). Catalysed by myo-inositol 2-dehydrogenase / D-chiro-inositol 1-dehydrogenase: I653_13220, I653_19510.
1-Keto-D-chiro-inositol <=> 2,4,6/3,5-Pentahydroxycyclohexanone (R09952, EC 5.3.99.11). Catalysed by 2-keto-myo-inositol isomerase: I653_19500.
scyllo-Inositol <=> 2,4,6/3,5-Pentahydroxycyclohexanone. scyllo-Inositol + NAD+ <=> 2,4,6/3,5-Pentahydroxycyclohexanone + NADH + H+ (R09953, EC 1.1.1.370). Catalysed by scyllo-inositol 2-dehydrogenase (NAD+): I653_05490.
scyllo-Inositol <=> 2,4,6/3,5-Pentahydroxycyclohexanone. scyllo-Inositol + NADP+ <=> 2,4,6/3,5-Pentahydroxycyclohexanone + NADPH + H+ (R09954, EC 1.1.1.371, 1.1.1.-). Catalysed by scyllo-inositol 2-dehydrogenase (NADP+): I653_16240; scyllo-inositol 2-dehydrogenase (NADP+): I653_14970.
(S)-2-Aminobutanoate <=> 2-Oxobutanoate. (S)-2-Aminobutanoate + 2-Oxoglutarate <=> 2-Oxobutanoate + L-Glutamate (R10991, EC 2.6.1.42). Catalysed by branched-chain amino acid aminotransferase: I653_01160, I653_18925.
(R)-Lipoate <=> Enzyme N6-(lipoyl)lysine. ATP + (R)-Lipoate + [Lipoyl-carrier protein]-L-lysine <=> Protein N6-(lipoyl)lysine + AMP + Diphosphate (R11143, EC 6.3.1.20). Catalysed by lipoate---protein ligase: I653_05170.
Isomaltose <=> D-Glucose. Isomaltose + H2O <=> alpha-D-Glucose + D-Glucose (R01718, EC 3.2.1.10). Catalysed by oligo-1,6-glucosidase: I653_01400, I653_16820.
Oxamate <=> Oxalate. Oxamate + H2O <=> Oxalate + Ammonia (R11617, EC 3.5.1.126). Catalysed by oxamate amidohydrolase: I653_17625.
Acyl-[acyl-carrier protein] <=> Acyl phosphate. Acyl-[acyl-carrier protein] + Orthophosphate <=> Acyl phosphate + Acyl-carrier protein (R12240, EC 2.3.1.274). Catalysed by phosphate acyltransferase: I653_08170.
(R)-Lipoate <=> Lipoylprotein. ATP + (R)-Lipoate + Glycine cleavage system H <=> Lipoylprotein + AMP + Diphosphate (R12433, EC 6.3.1.20). Catalysed by lipoate---protein ligase: I653_05170.
Dihydrolipoate <=> Dihydrolipoyl-AMP. ATP + Dihydrolipoate <=> Dihydrolipoyl-AMP + Diphosphate (R12434). Catalysed by lipoate---protein ligase: I653_05170.
Acyl-[acyl-carrier protein] + Malonyl-[acyl-carrier protein] <=> 3-Oxoacyl-[acyl-carrier protein] + CO2 + Acyl-carrier protein (R02768, EC 2.3.1.179). Catalysed by 3-oxoacyl-[acyl-carrier-protein] synthase II: I653_05755, I653_20080.

Other genes on the map:
I653_18035: F0F1 ATP synthase subunit A [K02108]
I653_18025: F0F1 ATP synthase subunit B [K02109]
I653_18030: F0F1 ATP synthase subunit C [K02110]
I653_18015: F0F1 ATP synthase subunit alpha [K02111; EC 7.1.2.2, 7.2.2.1]
I653_18005: F0F1 ATP synthase subunit beta [K02112; EC 7.1.2.2, 7.2.2.1]
I653_18020: F0F1 ATP synthase subunit delta [K02113]
atpC (I653_18000): F0F1 ATP synthase subunit epsilon [K02114]
I653_18010: F0F1 ATP synthase subunit gamma [K02115]
I653_07655: cytochrome c oxidase subunit I [K02274; EC 7.1.1.9]
I653_07650: cytochrome caa3 oxidase subunit II [K02275; EC 7.1.1.9]
I653_07660: cytochrome c oxidase subunit III [K02276; EC 7.1.1.9]
I653_07665: cytochrome c oxidase subunit IV [K02277; EC 7.1.1.9]
I653_01145: glucosamine-6-phosphate isomerase [K02564; EC 3.5.99.6]
I653_17060: N-acetylglucosamine-6-phosphate isomerase [K02564; EC 3.5.99.6]
I653_06270: NADH dehydrogenase [K03885; EC 1.6.5.9]
I653_15465: hypothetical protein [K03885; EC 1.6.5.9]
I653_15515: putative NADH dehydrogenase [K03885; EC 1.6.5.9]
I653_10760: menaquinol-cytochrome c oxidoreductase (iron-sulfur subunit) [K03886; EC 7.1.1.8]
I653_10755: cytochrome b6 [K03887; EC 7.1.1.8]
I653_10750: menaquinol-cytochrome c oxidoreductase (cytochrome cc subunit) [K03888; EC 7.1.1.8]
I653_10640: peptidoglycan glycosyltransferase (penicillin-binding proteins 1A and 1B) [K05366; EC 2.4.99.28, 3.4.16.4]
I653_00050: D-alanyl-D-alanine carboxypeptidase [K07258; EC 3.4.16.4]
I653_11090: D-alanyl-D-alanine carboxypeptidase [K07258; EC 3.4.16.4]
I653_11225: D-alanyl-D-alanine carboxypeptidase [K07258; EC 3.4.16.4]
I653_09545: D-alanyl-D-alanine carboxypeptidase [K07259; EC 3.4.16.4, 3.4.21.-]
I653_10165: Carboxypeptidase YodJ [K07260; EC 3.4.17.14]
I653_07800: penicillin-binding protein [K08384]
I653_07795: penicillin-binding protein 2B [K08724]
I653_05100: penicillin-binding protein 1 [K12555; EC 2.4.99.28, 3.4.16.4]
I653_15160: transglycosylase domain protein [K18770; EC 2.4.99.28, 3.4.16.4]
I653_18385: sporulation specific penicillin-binding protein [K21464; EC 2.4.99.28, 3.4.16.4]
I653_12020: transpeptidase (penicillin-binding protein 2A) [K21465]
I653_07185: hypothetical protein [K21466]
I653_00845: periplasmic esterase [K21469; EC 3.4.16.4]

The pathway described above: Metabolic pathways - Bacillus subtilis subsp. subtilis BAB-1
KEGG pathway bsy01100

Modules complete in this genome:
Valine/isoleucine biosynthesis, pyruvate => valine / 2-oxobutanoate => isoleucine (M00019)
Serine biosynthesis, glycerate-3P => serine (M00020)
Cysteine biosynthesis, serine => cysteine (M00021)
Shikimate pathway, phosphoenolpyruvate + erythrose-4P => chorismate (M00022)
Riboflavin biosynthesis, plants and bacteria, GTP => riboflavin/FMN/FAD (M00125)
Tetrahydrofolate biosynthesis, GTP => THF (M00126)
C10-C20 isoprenoid biosynthesis, bacteria (M00364)
Histidine biosynthesis, PRPP => histidine (M00026)
Ornithine biosynthesis, glutamate => ornithine (M00028)
De novo purine biosynthesis, PRPP + glutamine => IMP (M00048)
Adenine ribonucleotide biosynthesis, IMP => ADP,ATP (M00049)
Guanine ribonucleotide biosynthesis, IMP => GDP,GTP (M00050)
Pyrimidine ribonucleotide biosynthesis, UMP => UDP/UTP,CDP/CTP (M00052)
Deoxyribonucleotide biosynthesis, ADP/GDP/CDP/UDP => dATP/dGTP/dCTP/dUTP (M00053)
Methionine salvage pathway (M00034)
beta-Oxidation, acyl-CoA synthesis (M00086)
Polyamine biosynthesis, arginine => agmatine => putrescine => spermidine (M00133)
GABA biosynthesis, eukaryotes, putrescine => GABA (M00135)
Formaldehyde assimilation, ribulose monophosphate pathway (M00345)
Histidine degradation, histidine => N-formiminoglutamate => glutamate (M00045)
Citrate cycle, first carbon oxidation, oxaloacetate => 2-oxoglutarate (M00010)
Citrate cycle, second carbon oxidation, 2-oxoglutarate => oxaloacetate (M00011)
Glycolysis, core module involving three-carbon compounds (M00002)
Gluconeogenesis, oxaloacetate => fructose-6P (M00003)
Pentose phosphate pathway (Pentose phosphate cycle) (M00004)
PRPP biosynthesis, ribose-5P => PRPP (M00005)
Pentose phosphate pathway, oxidative phase, glucose-6P => ribulose-5P (M00006)
Glycolysis (Embden-Meyerhof pathway), glucose => pyruvate (M00001)
NAD biosynthesis, aspartate => quinolinate => NAD (M00115)
Menaquinone biosynthesis, chorismate (+ polyprenyl-PP) => menaquinol (M00116)
Pantothenate biosynthesis, valine/L-aspartate => pantothenate (M00119)
Lysine biosynthesis, acetyl-DAP pathway, aspartate => lysine (M00525)
Pentose phosphate pathway, non-oxidative phase, fructose-6P => ribose-5P (M00007)
Citrate cycle (TCA cycle, Krebs cycle) (M00009)
Proline biosynthesis, glutamate => proline (M00015)
Methionine biosynthesis, aspartate => homoserine => methionine (M00017)
Threonine biosynthesis, aspartate => homoserine => threonine (M00018)
Coenzyme A biosynthesis, pantothenate => CoA (M00120)
Biotin biosynthesis, pimeloyl-ACP/CoA => biotin (M00123)
C5 isoprenoid biosynthesis, non-mevalonate pathway (M00096)
Assimilatory sulfate reduction, sulfate => H2S (M00176)
Cytochrome bc1 complex respiratory unit (M00151)
Cytochrome c oxidase, prokaryotes (M00155)
UDP-Glc biosynthesis, Glc => UDP-Glc (M00549)
Betaine biosynthesis, choline => betaine (M00555)
Glycine cleavage system (M00621)
Galactose degradation, Leloir pathway, galactose => alpha-D-glucose-1P (M00632)
Cytochrome aa3-600 menaquinol oxidase (M00416)
Assimilatory nitrate reduction, nitrate => ammonia (M00531)
UDP-Gal biosynthesis, Gal => UDP-Gal (M00554)
Isoleucine biosynthesis, threonine => 2-oxobutanoate => isoleucine (M00570)
Galacturonate degradation, bacteria, galacturonate => pyruvate + glyceraldehyde-3P (M00631)
F-type ATPase, prokaryotes and chloroplasts (M00157)
Biotin biosynthesis, BioI pathway, long-chain-acyl-ACP => pimeloyl-ACP => biotin (M00573)
Biotin biosynthesis, BioW pathway, pimelate => pimeloyl-CoA => biotin (M00577)
Phosphate acetyltransferase-acetate kinase pathway, acetyl-CoA => acetate (M00579)
Leucine biosynthesis, 2-oxoisovalerate => 2-oxoisocaproate (M00432)
Fatty acid biosynthesis, initiation (M00082)
Fatty acid biosynthesis, elongation (M00083)
Pyruvate oxidation, pyruvate => acetyl-CoA (M00307)
Cysteine biosynthesis, methionine => cysteine (M00609)
Phosphatidylethanolamine (PE) biosynthesis, PA => PS => PE (M00093)
Arginine biosynthesis, ornithine => arginine (M00844)
Siroheme biosynthesis, glutamyl-tRNA => siroheme (M00846)
dTDP-L-Rha biosynthesis, Glc-1P => dTDP-L-Rha (M00793)
Kanosamine biosynthesis, glucose-6P => kanosamine (M00877)
Bacilysin biosynthesis, prephenate => bacilysin (M00787)
Glycogen biosynthesis, glucose-1P => glycogen/starch (M00854)
Lipoic acid biosynthesis, animals and bacteria, octanoyl-ACP => dihydrolipoyl-H => dihydrolipoyl-E2 (M00883)
Molybdenum cofactor biosynthesis, GTP => molybdenum cofactor (M00880)
Pyrimidine deoxyribonucleotide biosynthesis, UDP => dTTP (M00938)
Proline degradation, proline => glutamate (M00970)
Proline metabolism (M00972)
Heme biosynthesis, bacteria, glutamyl-tRNA => coproporphyrin III => heme (M00926)
UDP-GlcNAc biosynthesis, prokaryotes, Fru-6P => UDP-GlcNAc (M00909)
Pyridoxal phosphate biosynthesis, R5P + glyceraldehyde-3P + glutamine => pyridoxal-P (M00916)
Thiamine salvage pathway, HMP/HET => TMP (M00899)
Thiamine biosynthesis, prokaryotes, AIR (+ DXP/glycine) => TMP/TPP (M00895)
UDP-MurNAc biosynthesis, Fru-6P => UDP-MurNAc (M00995)
PreQ1 biosynthesis, GTP => 7-Aminomethyl-7-deazaguanine (M00988)
Methylcitrate cycle (M00982)

Related pathways:
Glycolysis / Gluconeogenesis; Citrate cycle (TCA cycle); Pentose phosphate pathway; Pentose and glucuronate interconversions; Fructose and mannose metabolism; Galactose metabolism; Ascorbate and aldarate metabolism; Fatty acid biosynthesis; Fatty acid degradation; Mycolic acid biosynthesis; Ubiquinone and other terpenoid-quinone biosynthesis; Oxidative phosphorylation; Arginine biosynthesis; Purine metabolism; Pyrimidine metabolism; Alanine, aspartate and glutamate metabolism; Glycine, serine and threonine metabolism; Monobactam biosynthesis; Cysteine and methionine metabolism; Valine, leucine and isoleucine degradation; Valine, leucine and isoleucine biosynthesis; Lysine biosynthesis; Lysine degradation; Penicillin and cephalosporin biosynthesis; Arginine and proline metabolism; Carbapenem biosynthesis; Histidine metabolism; Tyrosine metabolism; Phenylalanine metabolism; Chlorocyclohexane and chlorobenzene degradation; Benzoate degradation; Tryptophan metabolism; Phenylalanine, tyrosine and tryptophan biosynthesis; Novobiocin biosynthesis; beta-Alanine metabolism; Taurine and hypotaurine metabolism; Selenocompound metabolism; Cyanoamino acid metabolism; D-Amino acid metabolism; Glutathione metabolism; Starch and sucrose metabolism; Other glycan degradation; Amino sugar and nucleotide sugar metabolism; Streptomycin biosynthesis; Polyketide sugar unit biosynthesis; Acarbose and validamycin biosynthesis; O-Antigen nucleotide sugar biosynthesis; O-Antigen repeat unit biosynthesis; Exopolysaccharide biosynthesis; Peptidoglycan biosynthesis; Teichoic acid biosynthesis; Glycerolipid metabolism; Inositol phosphate metabolism; Glycerophospholipid metabolism; alpha-Linolenic acid metabolism; Sphingolipid metabolism; Pyruvate metabolism; Xylene degradation; Chloroalkane and chloroalkene degradation; Naphthalene degradation; Aminobenzoate degradation; Glyoxylate and dicarboxylate metabolism; Propanoate metabolism; Butanoate metabolism; C5-Branched dibasic acid metabolism; One carbon pool by folate; Methane metabolism; Carbon fixation by Calvin cycle; Other carbon fixation pathways; Thiamine metabolism; Riboflavin metabolism; Vitamin B6 metabolism; Nicotinate and nicotinamide metabolism; Pantothenate and CoA biosynthesis; Biotin metabolism; Lipoic acid metabolism; Folate biosynthesis; Porphyrin metabolism; Terpenoid backbone biosynthesis; Carotenoid biosynthesis; Pinene, camphor and geraniol degradation; Nitrogen metabolism; Sulfur metabolism; Biosynthesis of various antibiotics; Biosynthesis of various plant secondary metabolites; Biosynthesis of siderophore group nonribosomal peptides
